# Biosynthesis of secondary metabolites - Priestia sp. MF3
KEGG pathway prie01110
Organism: Priestia sp. MF3 (Prokaryotes > Bacteria > Bacilli > Priestia)
Derived from the reference map by orthology, which does not show that the pathway is active here.
Only part of this genome's gene assignments is listed here.
Class: Pathway map

## Cysteine biosynthesis, serine => cysteine (module M00021, complete in this genome)
(1) L-Serine <=> O-Acetyl-L-serine. L-Serine + Acetyl-CoA <=> O-Acetyl-L-serine + CoA (R00586, EC 2.3.1.30). Catalysed by serine O-acetyltransferase: cysE (ACN5XJ_00565).
(2) O-Acetyl-L-serine + Hydrogen sulfide <=> L-Cysteine. O-Acetyl-L-serine + Hydrogen sulfide <=> L-Cysteine + Acetate (R00897, EC 2.5.1.47). Catalysed by cysteine synthase: cysK (ACN5XJ_00465), cysK (ACN5XJ_24070).

## Lysine biosynthesis, DAP aminotransferase pathway, aspartate => lysine (module M00527, partly present)
(1) L-Aspartate <=> 4-Phospho-L-aspartate. ATP + L-Aspartate <=> ADP + 4-Phospho-L-aspartate (R00480, EC 2.7.2.4). Catalysed by aspartate kinase: dapG (ACN5XJ_20535).
(2) 4-Phospho-L-aspartate <=> L-Aspartate 4-semialdehyde. L-Aspartate 4-semialdehyde + Orthophosphate + NADP+ <=> 4-Phospho-L-aspartate + NADPH + H+ (R02291, EC 1.2.1.11). Catalysed by aspartate-semialdehyde dehydrogenase: asd (ACN5XJ_20540).
(3) L-Aspartate 4-semialdehyde <=> (2S,4S)-4-Hydroxy-2,3,4,5-tetrahydrodipicolinate. Reaction R10147.
(4) (2S,4S)-4-Hydroxy-2,3,4,5-tetrahydrodipicolinate <=> 2,3,4,5-Tetrahydrodipicolinate. 2,3,4,5-Tetrahydrodipicolinate + NAD+ + H2O <=> (2S,4S)-4-Hydroxy-2,3,4,5-tetrahydrodipicolinate + NADH + H+ (R04198, EC 1.17.1.8). Catalysed by 4-hydroxy-tetrahydrodipicolinate reductase: dapB (ACN5XJ_07045). Alternatively: 2,3,4,5-Tetrahydrodipicolinate + NADP+ + H2O <=> (2S,4S)-4-Hydroxy-2,3,4,5-tetrahydrodipicolinate + NADPH + H+ (R04199, EC 1.17.1.8). Catalysed by 4-hydroxy-tetrahydrodipicolinate reductase: dapB.
(5) 2,3,4,5-Tetrahydrodipicolinate <=> LL-2,6-Diaminoheptanedioate. Reaction R07613.
(6) LL-2,6-Diaminoheptanedioate <=> meso-2,6-Diaminoheptanedioate (R02735, EC 5.1.1.7). Catalysed by diaminopimelate epimerase: dapF (ACN5XJ_24720).
(7) meso-2,6-Diaminoheptanedioate <=> L-Lysine. Reaction R00451.

## Leucine biosynthesis, 2-oxoisovalerate => 2-oxoisocaproate (module M00432, partly present)
(1) 3-Methyl-2-oxobutanoic acid + Acetyl-CoA <=> alpha-Isopropylmalate. alpha-Isopropylmalate + CoA <=> Acetyl-CoA + 3-Methyl-2-oxobutanoic acid + H2O (R01213, EC 2.3.3.13). Catalysed by 2-isopropylmalate synthase: ACN5XJ_23355.
(2) alpha-Isopropylmalate <=> (2R,3S)-3-Isopropylmalate. alpha-Isopropylmalate <=> 2-Isopropylmaleate + H2O (R03968, EC 4.2.1.33). Catalysed by 3-isopropylmalate/(R)-2-methylmalate dehydratase small subunit: leuD (ACN5XJ_23340). Then: (2R,3S)-3-Isopropylmalate <=> 2-Isopropylmaleate + H2O (R04001, EC 4.2.1.33). Catalysed by 3-isopropylmalate/(R)-2-methylmalate dehydratase small subunit: leuD.
(3) (2R,3S)-3-Isopropylmalate => 4-Methyl-2-oxopentanoate. (2R,3S)-3-Isopropylmalate + NAD+ <=> (2S)-2-Isopropyl-3-oxosuccinate + NADH + H+ (R04426, EC 1.1.1.85). Catalysed by 3-isopropylmalate dehydrogenase: leuB (ACN5XJ_23350). Then: 4-Methyl-2-oxopentanoate + CO2 <=> (2S)-2-Isopropyl-3-oxosuccinate (R01652). Non-enzymatic.

## Siroheme biosynthesis, glutamyl-tRNA => siroheme (module M00846, partly present)
(1) L-Glutamyl-tRNA(Glu) <=> (S)-4-Amino-5-oxopentanoate. L-Glutamyl-tRNA(Glu) + NADPH + H+ <=> (S)-4-Amino-5-oxopentanoate + tRNA(Glu) + NADP+ (R04109, EC 1.2.1.70). Catalysed by glutamyl-tRNA reductase: hemA (ACN5XJ_23300).
(2) (S)-4-Amino-5-oxopentanoate <=> 5-Aminolevulinate. Reaction R02272.
(3) 5-Aminolevulinate <=> Porphobilinogen. 2 5-Aminolevulinate <=> Porphobilinogen + 2 H2O (R00036, EC 4.2.1.24). Catalysed by porphobilinogen synthase: hemB (ACN5XJ_23280).
(4) Porphobilinogen <=> Hydroxymethylbilane. 4 Porphobilinogen + H2O <=> Hydroxymethylbilane + 4 Ammonia (R00084, EC 2.5.1.61). Catalysed by hydroxymethylbilane synthase: hemC (ACN5XJ_23290).
(5) Hydroxymethylbilane <=> Uroporphyrinogen III. Reaction R03165.
(6) Uroporphyrinogen III <=> Precorrin 2. 2 S-Adenosyl-L-methionine + Uroporphyrinogen III <=> 2 S-Adenosyl-L-homocysteine + Precorrin 2 (R03194, EC 2.1.1.107). Catalysed by uroporphyrin-III C-methyltransferase: cobA (ACN5XJ_05905), cobA (ACN5XJ_13060), cobA (ACN5XJ_24510).
(7) Precorrin 2 <=> Sirohydrochlorin. Reaction R03947.
(8) Sirohydrochlorin <=> Siroheme. Reaction R02864.

## Ornithine-ammonia cycle (module M00978, partly present)
(1) Ammonia <=> L-Glutamine. ATP + L-Glutamate + Ammonia <=> ADP + Orthophosphate + L-Glutamine (R00253, EC 6.3.1.2). Catalysed by glutamine synthetase: glnA (ACN5XJ_20335).
(2) L-Glutamine <=> Carbamoyl phosphate. Reaction R00575.
(3) Carbamoyl phosphate <=> L-Citrulline. Carbamoyl phosphate + L-Ornithine <=> Orthophosphate + L-Citrulline (R01398, EC 2.1.3.3). Catalysed by ornithine carbamoyltransferase: argF (ACN5XJ_03515).
(4) L-Citrulline <=> N-(L-Arginino)succinate. Reaction R01954.
(5) N-(L-Arginino)succinate <=> L-Arginine. N-(L-Arginino)succinate <=> Fumarate + L-Arginine (R01086, EC 4.3.2.1). Catalysed by argininosuccinate lyase: argH (ACN5XJ_23815).
(6) L-Arginine <=> CO2 + Ammonia. Reaction R13308.

## Further reactions
(1R,6R)-6-Hydroxy-2-succinylcyclohexa-2,4-diene-1-carboxylate <=> 2-Succinylbenzoate. 2-Succinylbenzoate + H2O <=> (1R,6R)-6-Hydroxy-2-succinylcyclohexa-2,4-diene-1-carboxylate (R04031, EC 4.2.1.113). Catalysed by o-succinylbenzoate synthase: menC (ACN5XJ_05425), menC (ACN5XJ_24305).
Pyruvate <=> (S)-2-Acetolactate. (S)-2-Acetolactate + CO2 <=> 2 Pyruvate (R00226, EC 2.2.1.6). Catalysed by acetolactate synthase I/III small subunit: ilvN (ACN5XJ_23365).
2-Oxobutanoate <=> (S)-2-Aceto-2-hydroxybutanoate. Pyruvate + 2-Oxobutanoate <=> (S)-2-Aceto-2-hydroxybutanoate + CO2 (R08648, EC 2.2.1.6). Catalysed by acetolactate synthase I/III small subunit: ilvN.
3-(Imidazol-4-yl)-2-oxopropyl phosphate <=> L-Histidinol phosphate. L-Histidinol phosphate + 2-Oxoglutarate <=> 3-(Imidazol-4-yl)-2-oxopropyl phosphate + L-Glutamate (R03243, EC 2.6.1.9). Catalysed by histidinol-phosphate aminotransferase: hisC (ACN5XJ_21440).
L-Histidinol <=> L-Histidinal. L-Histidinol + NAD+ <=> L-Histidinal + NADH + H+ (R03012, EC 1.1.1.23). Catalysed by histidinol dehydrogenase: hisD (ACN5XJ_25255).
L-Histidinal <=> L-Histidine. L-Histidinal + H2O + NAD+ <=> L-Histidine + NADH + H+ (R01163, EC 1.1.1.23). Catalysed by histidinol dehydrogenase: hisD.
Uroporphyrinogen III <=> Coproporphyrinogen III. Uroporphyrinogen III <=> Coproporphyrinogen III + 4 CO2 (R03197, EC 4.1.1.37). Catalysed by uroporphyrinogen decarboxylase: hemE (ACN5XJ_03085).
Glycine <=> Ammonia. Glycine + Tetrahydrofolate + NAD+ <=> 5,10-Methylenetetrahydrofolate + Ammonia + CO2 + NADH + H+ (R01221, EC 1.4.1.27). Catalysed by dihydrolipoyl dehydrogenase: lpdA (ACN5XJ_06865), lpdA (ACN5XJ_09410), lpdA (ACN5XJ_22055); glycine cleavage system T protein (aminomethyltransferase): gcvT (ACN5XJ_22285).
5-Amino-6-(1-D-ribitylamino)uracil + L-3,4-Dihydroxybutan-2-one 4-phosphate <=> 6,7-Dimethyl-8-(D-ribityl)lumazine. 5-Amino-6-(1-D-ribitylamino)uracil + L-3,4-Dihydroxybutan-2-one 4-phosphate <=> 6,7-Dimethyl-8-(D-ribityl)lumazine + 2 H2O + Orthophosphate (R04457, EC 2.5.1.78). Catalysed by 6,7-dimethyl-8-ribityllumazine synthase: ribE (ACN5XJ_06615).
6,7-Dimethyl-8-(D-ribityl)lumazine <=> Riboflavin. 2 6,7-Dimethyl-8-(D-ribityl)lumazine <=> Riboflavin + 5-Amino-6-(1-D-ribitylamino)uracil (R00066, EC 2.5.1.9). Catalysed by riboflavin synthase: ribE (ACN5XJ_06605).
1-Deoxy-D-xylulose 5-phosphate <=> 2-C-Methyl-D-erythritol 4-phosphate. 2-C-Methyl-D-erythritol 4-phosphate + NADP+ <=> 1-Deoxy-D-xylulose 5-phosphate + NADPH + H+ (R05688, EC 1.1.1.267). Catalysed by 1-deoxy-D-xylulose-5-phosphate reductoisomerase: dxr (ACN5XJ_20640).
2-C-Methyl-D-erythritol 2,4-cyclodiphosphate <=> 1-Hydroxy-2-methyl-2-butenyl 4-diphosphate. 2-C-Methyl-D-erythritol 2,4-cyclodiphosphate + 2 Reduced ferredoxin <=> 1-Hydroxy-2-methyl-2-butenyl 4-diphosphate + H2O + 2 Oxidized ferredoxin (R08689, EC 1.17.7.1). Catalysed by (E)-4-hydroxy-3-methylbut-2-enyl-diphosphate synthase: ispG (ACN5XJ_22500).
2-C-Methyl-D-erythritol 2,4-cyclodiphosphate <=> 1-Hydroxy-2-methyl-2-butenyl 4-diphosphate. 1-Hydroxy-2-methyl-2-butenyl 4-diphosphate + H2O + Oxidized flavodoxin <=> 2-C-Methyl-D-erythritol 2,4-cyclodiphosphate + Reduced flavodoxin (R10859, EC 1.17.7.3). Catalysed by (E)-4-hydroxy-3-methylbut-2-enyl-diphosphate synthase: ispG.
L-Methionine <=> S-Adenosyl-L-methionine. Orthophosphate + Diphosphate + S-Adenosyl-L-methionine <=> ATP + L-Methionine + H2O (R00177, EC 2.5.1.6). Catalysed by S-adenosylmethionine synthetase: metK (ACN5XJ_24175).
2-Dehydro-3-deoxy-D-arabino-heptonate 7-phosphate <=> 3-Dehydroquinate. 2-Dehydro-3-deoxy-D-arabino-heptonate 7-phosphate <=> 3-Dehydroquinate + Orthophosphate (R03083, EC 4.2.3.4). Catalysed by 3-dehydroquinate synthase: aroB (ACN5XJ_21475).
3-Dehydroquinate <=> 3-Dehydroshikimate. 3-Dehydroquinate <=> 3-Dehydroshikimate + H2O (R03084, EC 4.2.1.10). Catalysed by 3-dehydroquinate dehydratase II: aroQ (ACN5XJ_22220).
Acetyl-CoA + Oxaloacetate <=> Citrate. Citrate + CoA <=> Acetyl-CoA + H2O + Oxaloacetate (R00351, EC 2.3.3.5). Catalysed by 2-methylcitrate synthase: citZ (ACN5XJ_23720).
Isocitrate <=> Glyoxylate. Isocitrate <=> Succinate + Glyoxylate (R00479, EC 4.1.3.1). Catalysed by isocitrate/methylisocitrate lyase: aceA (ACN5XJ_03265).
D-Glucose 1-phosphate <=> ADP-glucose. ATP + D-Glucose 1-phosphate <=> Diphosphate + ADP-glucose (R00948, EC 2.7.7.27). Catalysed by glucose-1-phosphate adenylyltransferase: ACN5XJ_24360.
ADP-glucose <=> Amylose. ADP-glucose + Amylose <=> ADP + Amylose (R02421, EC 2.4.1.21). Catalysed by starch synthase: glgA (ACN5XJ_24350).
Chorismate <=> Anthranilate. Chorismate + Ammonia <=> Anthranilate + Pyruvate + H2O (R00985, EC 4.1.3.27). Catalysed by anthranilate synthase component I: trpE (ACN5XJ_21470).
Chorismate <=> Anthranilate. Chorismate + L-Glutamine <=> Anthranilate + Pyruvate + L-Glutamate (R00986, EC 4.1.3.27). Catalysed by anthranilate synthase component I: trpE.
L-Aspartate <=> beta-Alanine. L-Aspartate <=> beta-Alanine + CO2 (R00489, EC 4.1.1.11). Catalysed by aspartate 1-decarboxylase: panD (ACN5XJ_07085).
(R)-Pantoate + beta-Alanine <=> Pantothenate. ATP + (R)-Pantoate + beta-Alanine <=> AMP + Diphosphate + Pantothenate (R02473, EC 6.3.2.1). Catalysed by pantoate--beta-alanine ligase: panC (ACN5XJ_07080).
L-Homoserine <=> O-Phospho-L-homoserine. ATP + L-Homoserine <=> ADP + O-Phospho-L-homoserine (R01771, EC 2.7.1.39). Catalysed by homoserine kinase: thrB (ACN5XJ_24745).
Phenylpyruvate <=> L-Phenylalanine. L-Phenylalanine + 2-Oxoglutarate <=> Phenylpyruvate + L-Glutamate (R00694, EC 2.6.1.9). Catalysed by histidinol-phosphate aminotransferase: hisC.
Acetyl-CoA <=> Malonyl-CoA. ATP + Acetyl-CoA + HCO3- <=> ADP + Orthophosphate + Malonyl-CoA (R00742, EC 6.4.1.2). Catalysed by acetyl-CoA carboxylase carboxyl transferase subunit beta: accD (ACN5XJ_23750).
Acetate <=> Acetyl-CoA. ATP + Acetate + CoA <=> AMP + Diphosphate + Acetyl-CoA (R00235, EC 6.2.1.1). Catalysed by acetyl-CoA synthetase: mbcS (ACN5XJ_12200), acsA (ACN5XJ_23930).
Malonyl-CoA <=> Dodecanoyl-[acyl-carrier protein]. Malonyl-CoA + Acetyl-CoA <=> Dodecanoyl-[acyl-carrier protein] (R11671). Catalysed by enoyl-[acyl-carrier protein] reductase I: fabI (ACN5XJ_16760).
Pyruvate <=> Acetyl-CoA. Pyruvate + CoA + NAD+ <=> Acetyl-CoA + CO2 + NADH + H+ (R00209, EC 1.2.1.104). Catalysed by dihydrolipoyl dehydrogenase: lpdA.
L-Tyrosine <=> 3-(4-Hydroxyphenyl)pyruvate. L-Tyrosine + 2-Oxoglutarate <=> 3-(4-Hydroxyphenyl)pyruvate + L-Glutamate (R00734, EC 2.6.1.9). Catalysed by histidinol-phosphate aminotransferase: hisC.
2-Oxoglutarate <=> Succinyl-CoA. 2-Oxoglutarate + CoA + NAD+ <=> Succinyl-CoA + CO2 + NADH + H+ (R08549, EC 1.2.1.105). Catalysed by 2-oxoglutarate dehydrogenase E1 component: sucA (ACN5XJ_14645); dihydrolipoyl dehydrogenase: lpdA; 2-oxoglutarate dehydrogenase E2 component (dihydrolipoamide succinyltransferase): odhB (ACN5XJ_14640).
L-Glutamate <=> 2-Oxoglutarate. 2 L-Glutamate + NADP+ <=> L-Glutamine + 2-Oxoglutarate + NADPH + H+ (R00114, EC 1.4.1.13). Catalysed by glutamate synthase (NADPH) large chain: gltB (ACN5XJ_10370).
L-Glutamate <=> L-Glutamyl 5-phosphate. ATP + L-Glutamate <=> ADP + L-Glutamyl 5-phosphate (R00239, EC 2.7.2.11). Catalysed by glutamate 5-kinase: proB (ACN5XJ_11425), proB (ACN5XJ_26095).
N-Acetyl-L-glutamate <=> N-Acetyl-L-glutamate 5-phosphate. ATP + N-Acetyl-L-glutamate <=> ADP + N-Acetyl-L-glutamate 5-phosphate (R02649, EC 2.7.2.8). Catalysed by acetylglutamate kinase: argB (ACN5XJ_03495).
Uroporphyrinogen I <=> Coproporphyrinogen I. Uroporphyrinogen I <=> Coproporphyrinogen I + 4 CO2 (R04972, EC 4.1.1.37). Catalysed by uroporphyrinogen decarboxylase: hemE.
Heme <=> Heme O. Heme + H2O + trans,trans-Farnesyl diphosphate <=> Heme O + Diphosphate (R07411, EC 2.5.1.141). Catalysed by heme o synthase: cyoE (ACN5XJ_06980), cyoE (ACN5XJ_10310).
L-Serine <=> Pyruvate. L-Serine <=> Pyruvate + Ammonia (R00220, EC 4.3.1.19). Catalysed by threonine dehydratase: ilvA (ACN5XJ_20115).
O-Phospho-L-serine <=> 3-Phosphonooxypyruvate. O-Phospho-L-serine + 2-Oxoglutarate <=> 3-Phosphonooxypyruvate + L-Glutamate (R04173, EC 2.6.1.52). Catalysed by phosphoserine aminotransferase: serC (ACN5XJ_03020).
L-Homocysteine <=> L-Methionine. 5-Methyltetrahydropteroyltri-L-glutamate + L-Homocysteine <=> Tetrahydropteroyltri-L-glutamate + L-Methionine (R04405, EC 2.1.1.14). Catalysed by 5-methyltetrahydropteroyltriglutamate--homocysteine methyltransferase: metE (ACN5XJ_17675).
L-Homocysteine <=> L-Methionine. S-Methyl-L-methionine + L-Homocysteine <=> 2 L-Methionine (R11063, EC 2.1.1.10). Catalysed by homocysteine S-methyltransferase: mmuM (ACN5XJ_04350).
2-Phospho-D-glycerate <=> 3-Phospho-D-glycerate (R01518, EC 5.4.2.11). Catalysed by 2,3-bisphosphoglycerate-dependent phosphoglycerate mutase: gpmA (ACN5XJ_02855).
Ammonia <=> L-Glutamine. L-Glutamine + H2O <=> L-Glutamate + Ammonia (R00256, EC 3.5.1.2). Catalysed by phosphoribosylformylglycinamidine synthase subunit PurQ / glutaminase: purQ (ACN5XJ_01435).
ATP + Glycerol <=> ADP + sn-Glycerol 3-phosphate (R00847, EC 2.7.1.30). Catalysed by glycerol kinase: glpK (ACN5XJ_02745).
ADP <=> ATP. ATP + NDP <=> ADP + Nucleoside triphosphate (R00331, EC 2.7.4.6). Catalysed by nucleoside-diphosphate kinase: ndk (ACN5XJ_21490).
N-Acetyl-L-glutamate 5-semialdehyde <=> N-Acetyl-L-glutamate 5-phosphate. N-Acetyl-L-glutamate 5-semialdehyde + Orthophosphate + NADP+ <=> N-Acetyl-L-glutamate 5-phosphate + NADPH + H+ (R03443, EC 1.2.1.38). Catalysed by N-acetyl-gamma-glutamyl-phosphate reductase: argC (ACN5XJ_03485).
D-Fructose 6-phosphate <=> D-Fructose 1,6-bisphosphate. ATP + D-Fructose 6-phosphate <=> ADP + D-Fructose 1,6-bisphosphate (R00756, EC 2.7.1.11). Catalysed by 6-phosphofructokinase 1: pfkA (ACN5XJ_08280), pfkA (ACN5XJ_19785).
D-Glyceraldehyde 3-phosphate <=> Glycerone phosphate (R01015, EC 5.3.1.1). Catalysed by triosephosphate isomerase (TIM): tpiA (ACN5XJ_25150).
D-Glyceraldehyde 3-phosphate <=> 3-Phospho-D-glyceroyl phosphate. D-Glyceraldehyde 3-phosphate + Orthophosphate + NAD+ <=> 3-Phospho-D-glyceroyl phosphate + NADH + H+ (R01061, EC 1.2.1.12, 1.2.1.59). Catalysed by glyceraldehyde 3-phosphate dehydrogenase (phosphorylating): gap (ACN5XJ_25160); glyceraldehyde-3-phosphate dehydrogenase (NAD(P)+) (phosphorylating): ACN5XJ_23670.
D-Glyceraldehyde 3-phosphate <=> 3-Phospho-D-glyceroyl phosphate. D-Glyceraldehyde 3-phosphate + Orthophosphate + NADP+ <=> 3-Phospho-D-glyceroyl phosphate + NADPH + H+ (R01063, EC 1.2.1.59). Catalysed by glyceraldehyde-3-phosphate dehydrogenase (NAD(P)+) (phosphorylating): ACN5XJ_23670.
D-Ribose 5-phosphate <=> D-Ribulose 5-phosphate (R01056, EC 5.3.1.6). Catalysed by ribose 5-phosphate isomerase A: rpiA (ACN5XJ_05190).
2-Oxoadipate <=> Glutaryl-CoA. 2-Oxoadipate + CoA + NAD+ <=> Glutaryl-CoA + CO2 + NADH + H+ (R01933, EC 1.2.1.-). Catalysed by dihydrolipoyl dehydrogenase: lpdA; 2-oxoglutarate dehydrogenase E2 component (dihydrolipoamide succinyltransferase): odhB.
S-Adenosyl-L-methionine <=> S-Adenosylmethioninamine. S-Adenosyl-L-methionine + H+ <=> S-Adenosylmethioninamine + CO2 (R00178, EC 4.1.1.50). Catalysed by S-adenosylmethionine decarboxylase: speD (ACN5XJ_23665).
2,3,4,5-Tetrahydrodipicolinate <=> N-Acetyl-L-2-amino-6-oxopimelate. 2,3,4,5-Tetrahydrodipicolinate + Acetyl-CoA + H2O <=> N-Acetyl-L-2-amino-6-oxopimelate + CoA (R04364, EC 2.3.1.89). Catalysed by tetrahydrodipicolinate N-acetyltransferase: dapD (ACN5XJ_06770).
L-Arginine <=> Urea + L-Ornithine. L-Arginine + H2O <=> L-Ornithine + Urea (R00551, EC 3.5.3.1). Catalysed by arginase: rocF (ACN5XJ_00950), rocF (ACN5XJ_19320).
Urea-1-carboxylate <=> CO2. Urea-1-carboxylate + H2O <=> 2 CO2 + 2 Ammonia (R00005, EC 3.5.1.54). Catalysed by allophanate hydrolase: atzF (ACN5XJ_04955).
Agmatine <=> Putrescine. Agmatine + H2O <=> Putrescine + Urea (R01157, EC 3.5.3.11). Catalysed by agmatinase: speB (ACN5XJ_25860).
Isocitrate <=> Oxalosuccinate. Isocitrate + NADP+ <=> Oxalosuccinate + NADPH + H+ (R01899, EC 1.1.1.42). Catalysed by isocitrate dehydrogenase: icd (ACN5XJ_23715).
Oxalosuccinate <=> 2-Oxoglutarate. Oxalosuccinate <=> 2-Oxoglutarate + CO2 (R00268, EC 1.1.1.42). Catalysed by isocitrate dehydrogenase: icd.
(S)-Malate <=> Fumarate. (S)-Malate <=> Fumarate + H2O (R01082, EC 4.2.1.2). Catalysed by fumarate hydratase, class II: fumC (ACN5XJ_11560).
myo-Inositol <=> 2,4,6/3,5-Pentahydroxycyclohexanone. myo-Inositol + NAD+ <=> 2,4,6/3,5-Pentahydroxycyclohexanone + NADH + H+ (R01183, EC 1.1.1.18). Catalysed by myo-inositol 2-dehydrogenase / D-chiro-inositol 1-dehydrogenase: iolG (ACN5XJ_02525).
Starch <=> D-Glucose 1-phosphate. Starch + Orthophosphate <=> Amylose + D-Glucose 1-phosphate (R02111, EC 2.4.1.1). Catalysed by pullulanase: pulA (ACN5XJ_10050), pulA (ACN5XJ_24055).
Succinate <=> Succinyl-CoA. ATP + Succinate + CoA <=> ADP + Orthophosphate + Succinyl-CoA (R00405, EC 6.2.1.5). Catalysed by succinyl-CoA synthetase alpha subunit: sucD (ACN5XJ_20865); succinyl-CoA synthetase beta subunit: sucC (ACN5XJ_20870).
Succinate <=> Fumarate. Quinone + Succinate <=> Hydroquinone + Fumarate (R02164, EC 1.3.5.1). Catalysed by succinate dehydrogenase iron-sulfur subunit: sdhB (ACN5XJ_23485).
L-Threonine <=> 2-Oxobutanoate. L-Threonine <=> 2-Oxobutanoate + Ammonia (R00996, EC 4.3.1.19). Catalysed by threonine dehydratase: ilvA.
Penicillin <=> Penicilloic acid. Penicillin + H2O <=> Penicilloic acid (R06363, EC 3.5.2.6). Catalysed by beta-lactamase class A: bla (ACN5XJ_16820).
IMP <=> 1-(5'-Phosphoribosyl)-5-formamido-4-imidazolecarboxamide. IMP + H2O <=> 1-(5'-Phosphoribosyl)-5-formamido-4-imidazolecarboxamide (R01127, EC 3.5.4.10). Catalysed by phosphoribosylaminoimidazolecarboxamide formyltransferase / IMP cyclohydrolase: purH (ACN5XJ_01460).
Xanthosine 5'-phosphate <=> Xanthine. Xanthosine 5'-phosphate + Diphosphate <=> Xanthine + 5-Phospho-alpha-D-ribose 1-diphosphate (R02142, EC 2.4.2.8). Catalysed by hypoxanthine phosphoribosyltransferase: hpt (ACN5XJ_00445).
Xanthosine <=> Xanthine. Xanthosine + Orthophosphate <=> Xanthine + alpha-D-Ribose 1-phosphate (R02297, EC 2.4.2.1). Catalysed by purine-nucleoside phosphorylase: deoD (ACN5XJ_19950).
Sulfate <=> Adenylyl sulfate. ATP + Sulfate <=> Diphosphate + Adenylyl sulfate (R00529, EC 2.7.7.4). Catalysed by sulfate adenylyltransferase: sat (ACN5XJ_24520).
5-Phosphoribosylamine <=> 5-Phospho-alpha-D-ribose 1-diphosphate. 5-Phosphoribosylamine + Diphosphate + L-Glutamate <=> L-Glutamine + 5-Phospho-alpha-D-ribose 1-diphosphate + H2O (R01072, EC 2.4.2.14). Catalysed by amidophosphoribosyltransferase: purF (ACN5XJ_01445).
5'-Phosphoribosyl-N-formylglycinamide <=> 2-(Formamido)-N1-(5'-phosphoribosyl)acetamidine. ATP + 5'-Phosphoribosyl-N-formylglycinamide + L-Glutamine + H2O <=> ADP + Orthophosphate + 2-(Formamido)-N1-(5'-phosphoribosyl)acetamidine + L-Glutamate (R04463, EC 6.3.5.3). Catalysed by phosphoribosylformylglycinamidine synthase subunit PurS: purS (ACN5XJ_01430); phosphoribosylformylglycinamidine synthase subunit PurQ / glutaminase: purQ; phosphoribosylformylglycinamidine synthase subunit PurL: purL (ACN5XJ_01440).
2-(Formamido)-N1-(5'-phosphoribosyl)acetamidine <=> Aminoimidazole ribotide. ATP + 2-(Formamido)-N1-(5'-phosphoribosyl)acetamidine <=> ADP + Orthophosphate + Aminoimidazole ribotide (R04208, EC 6.3.3.1). Catalysed by phosphoribosylformylglycinamidine cyclo-ligase: purM (ACN5XJ_01450).
Aminoimidazole ribotide <=> 5-Carboxyamino-1-(5-phospho-D-ribosyl)imidazole. ATP + Aminoimidazole ribotide + HCO3- <=> ADP + Orthophosphate + 5-Carboxyamino-1-(5-phospho-D-ribosyl)imidazole (R07404, EC 6.3.4.18). Catalysed by 5-(carboxyamino)imidazole ribonucleotide synthase: purK (ACN5XJ_01415).
1-(5'-Phosphoribosyl)-5-amino-4-(N-succinocarboxamide)-imidazole <=> 1-(5'-Phosphoribosyl)-5-amino-4-imidazolecarboxamide. 1-(5'-Phosphoribosyl)-5-amino-4-(N-succinocarboxamide)-imidazole <=> Fumarate + 1-(5'-Phosphoribosyl)-5-amino-4-imidazolecarboxamide (R04559, EC 4.3.2.2). Catalysed by adenylosuccinate lyase: purB (ACN5XJ_01420).
1-(5'-Phosphoribosyl)-5-amino-4-imidazolecarboxamide <=> 1-(5'-Phosphoribosyl)-5-formamido-4-imidazolecarboxamide. 10-Formyltetrahydrofolate + 1-(5'-Phosphoribosyl)-5-amino-4-imidazolecarboxamide <=> Tetrahydrofolate + 1-(5'-Phosphoribosyl)-5-formamido-4-imidazolecarboxamide (R04560, EC 2.1.2.3). Catalysed by phosphoribosylaminoimidazolecarboxamide formyltransferase / IMP cyclohydrolase: purH.
Enzyme N6-(dihydrolipoyl)lysine + NAD+ <=> Enzyme N6-(lipoyl)lysine + NADH + H+ (R07618, EC 1.8.1.4). Catalysed by dihydrolipoyl dehydrogenase: lpdA.

## Modules complete in this genome
Cysteine biosynthesis, serine => cysteine (M00021)
Histidine biosynthesis, PRPP => histidine (M00026)
Glyoxylate cycle (M00012)
Menaquinone biosynthesis, chorismate (+ polyprenyl-PP) => menaquinol (M00116)
C5 isoprenoid biosynthesis, non-mevalonate pathway (M00096)
